Tetracycline biosynthesis in Herminiimonas arsenicoxydans
Subsystem of Path2Models BMID000000141491, a genome-scale metabolic model of Herminiimonas arsenicoxydans. It holds 1 reaction and 4 genes.
The model assigns no subsystems; reactions are grouped by the KEGG pathway of their KEGG reaction, so a group may be only a fragment of its pathway. Arrows are two-way because the pipeline did not curate directions.

1. Acetyl-CoA:carbon-dioxide ligase (ADP-forming) (MNXR358_i), EC 6.4.1.2
   H(+) + malonyl-CoA(5-) + ADP + phosphate ⇌ acetyl-CoA(4-) + ATP + bicarbonate  (intracellular)
   Genes: HEAR1225 or HEAR1288 or HEAR2762 or HEAR2763